Glycine, serine and threonine metabolism in Pseudomonas japonica
Subsystem of 256466.0 (lanl/friendlyNets), a genome-scale metabolic model of Pseudomonas japonica. It holds 29 reactions and 66 genes.
The model file names no subsystems; reactions are grouped by the subsystem or pathway that their identifiers have in BiGG, VMH, KEGG or MetaCyc, so a group may be only a fragment of its pathway.

1. ATP:L-aspartate 4-phosphotransferase, EC 2.7.2.4
   ATP + L-Aspartate ⇌ 4-Phospho-L-aspartate + ADP  (cytosol)
   Genes: SNS31105.1

2. L-Aspartate-4-semialdehyde:NADP+ oxidoreductase (phosphorylating), EC 1.2.1.11
   NADPH + H+ + 4-Phospho-L-aspartate → NADP + Phosphate + L-Aspartate4-semialdehyde  (cytosol)
   Genes: SNR94613.1 or SNS67437.1

3. L-Homoserine:NAD+ oxidoreductase, EC 1.1.1.3
   L-Homoserine + NAD ⇌ NADH + H+ + L-Aspartate4-semialdehyde  (cytosol)
   Genes: SNT12754.1 or SNS95971.1

4. L-Homoserine:NADP+ oxidoreductase, EC 1.1.1.3
   NADP + L-Homoserine ⇌ NADPH + H+ + L-Aspartate4-semialdehyde  (cytosol)
   Genes: SNT12754.1 or SNS95971.1

5. ATP:(R)-glycerate 3-phosphotransferase, EC 2.7.1.31
   Glycerate + ATP → 3-Phosphoglycerate + ADP + H+  (cytosol)
   Genes: SNS56151.1 or SNT28977.1

6. 3-Phospho-D-glycerate:NAD+ 2-oxidoreductase, EC 1.1.1.95
   NAD + 3-Phosphoglycerate ⇌ 3-Phosphonooxypyruvate + NADH + H+  (cytosol)
   Genes: SNT16044.1 or SNS18021.1 or SNS57468.1 or SNS33638.1

7. 3-Phosphoserine:2-oxoglutarate aminotransferase, EC 2.6.1.52
   2-Oxoglutarate + phosphoserine ⇌ L-Glutamate + 3-Phosphonooxypyruvate  (cytosol)
   Genes: SNS79616.1

8. Sarcosine:oxygen oxidoreductase (demethylating), EC 1.5.3.1
   Sarcosine + H2O + O2 → Formaldehyde + H2O2 + Glycine  (cytosol)
   Genes: SNS74127.1 or ((SNT27930.1 or SNS74100.1) and SNS74157.1) or SNS74185.1

9. 5,10-Methylenetetrahydrofolate:glycine hydroxymethyltransferase, EC 2.1.2.1
   H2O + Glycine + 5-10-Methylenetetrahydrofolate ⇌ Tetrahydrofolate + L-Serine  (cytosol)
   Genes: SNS74072.1 or SNT18353.1 or SNT05787.1 or SNT08231.1

10. L-serine ammonia-lyase, EC 4.2.1.13, 4.3.1.17, 4.3.1.19
   L-Serine → NH3 + Pyruvate  (cytosol)
   Genes: SNS86948.1 or ((SNS20780.1 or SNT23517.1 or SNS28466.1) and (SNS20780.1 or SNT23517.1 or SNS28466.1)) or SNS58323.1 or SNT20015.1 or SNS18135.1

11. L-serine hydro-lyase [adding 1-C-(indol-3-yl)glycerol 3-phosphate; L-tryptophan and glyceraldehyde-3-phosphate-forming], EC 4.2.1.20
   L-Serine + Indoleglycerol phosphate → H2O + L-Tryptophan + Glyceraldehyde3-phosphate  (cytosol)
   Genes: SNT02367.1 and SNT02393.1

12. L-serine hydro-lyase (adding homocysteine; L-cystathionine-forming), EC 4.2.1.22
   L-Serine + Homocysteine → H2O + (2R)-2-azaniumyl-4-{[(2R)-2-azaniumyl-2-carboxylatoethyl]sulfanyl}butanoate  (cytosol)

13. S-aminomethyldihydrolipoylprotein:(6S)-tetrahydrofolate aminomethyltransferase (ammonia-forming), EC 2.1.2.10
   Tetrahydrofolate + S-Aminomethyldihydrolipoylprotein → NH3 + 5-10-Methylenetetrahydrofolate + Dihydrolipolprotein  (cytosol)
   Genes: (SNT18391.1 or SNS28521.1 or SNS17503.1) and (SNS17474.1 or SNT18336.1 or SNS28441.1)

14. dihydrolipoylprotein:NAD+ oxidoreductase, EC 1.8.1.4
   Dihydrolipolprotein + NAD ⇌ Lipoylprotein + NADH + H+  (cytosol)
   Genes: SNS05718.1

15. glycine:lipoylprotein oxidoreductase (decarboxylating and acceptor-aminomethylating), EC 1.4.4.2
   Glycine + H+ + Lipoylprotein → S-Aminomethyldihydrolipoylprotein + CO2  (cytosol)
   Genes: SNS17522.1 or SNT18370.1 or SNS28493.1

16. glycine:oxygen oxidoreductase (deaminating), EC 1.4.3.19, 1.4.3.2, 1.4.3.3
   H2O + O2 + Glycine → NH3 + H2O2 + Glyoxalate  (cytosol)
   Genes: SNR87620.1

17. L-threonine acetaldehyde-lyase (glycine-forming), EC 4.1.2.5
   L-Threonine ⇌ Glycine + Acetaldehyde  (cytosol)
   Genes: SNS74050.1

18. L-Allothreonine acetaldehyde-lyase, EC 4.1.2.48, 4.1.2.49, 4.1.2.5
   L-Allothreonine ⇌ Glycine + Acetaldehyde  (cytosol)
   Genes: SNS74050.1

19. Aminoacetone:oxygen oxidoreductase(deaminating)(flavin-containing), EC 1.4.3.21, 1.4.3.4
   Aminoacetone + H2O + O2 → 2-Oxopropanal + NH3 + H2O2  (cytosol)
   Genes: SNT33680.1 or SNT27474.1 or SNR99438.1 or SNT26987.1 or SNT13460.1 or SNS46070.1

20. D-Glycerate:NADP+ 2-oxidoreductase, EC 1.1.1.79, 1.1.1.81
   NADP + Glycerate ⇌ Hydroxypyruvate + NADPH + H+  (cytosol)
   Genes: SNS24600.1

21. D-Glycerate:NAD+ 2-oxidoreductase, EC 1.1.1.26, 1.1.1.29, 1.1.1.81
   NAD + Glycerate ⇌ NADH + H+ + Hydroxypyruvate  (cytosol)
   Genes: SNT10047.1 or SNS24600.1

22. ATP:L-homoserine O-phosphotransferase, EC 2.7.1.39
   ATP + L-Homoserine → O-Phospho-L-homoserine + ADP + H+  (cytosol)
   Genes: SNT01457.1 or SNS82855.1

23. O-phospho-L-homoserine phosphate-lyase (adding water;L-threonine-forming), EC 4.2.3.1, 4.2.99.2
   H2O + O-Phospho-L-homoserine → Phosphate + L-Threonine  (cytosol)
   Genes: SNS95956.1

24. L-threonine ammonia-lyase (2-oxobutanoate-forming), EC 4.3.1.19
   L-Threonine → 2-Oxobutyrate + NH3  (cytosol)
   Genes: SNS86948.1 or SNT20015.1 or SNS18135.1

25. O-phospho-L-serine phosphohydrolase, EC 3.1.3.3
   phosphoserine + H2O → Phosphate + L-Serine  (cytosol)
   Genes: SNR98061.1 or SNS18554.1 or SNS18177.1 or SNS80733.1 or SNS82855.1

26. D-serine ammonia-lyase, EC 4.3.1.18
   D-Serine → NH3 + Pyruvate  (cytosol)
   Genes: SNT15865.1 or SNT05808.1

27. choline dehydrogenase, EC 1.1.1.1
   NAD + Choline ⇌ NADH + H+ + Betaine aldehyde  (cytosol)
   Genes: SNS39746.1 or SNS85220.1 or SNR92127.1 or SNT19999.1 or SNS20628.1 or SNT18446.1

28. p-cumic alcohol:NAD+ oxidoreductase, EC 1.2.1.8
   Betaine aldehyde + H2O + NAD → BET + NADH + 2 H+  (cytosol)
   Genes: SNS20644.1

29. p-Cumic alcohol:NADP+ oxidoreductase, EC 1.2.1.8
   H2O + NADP + Betaine aldehyde → NADPH + 2 H+ + BET  (cytosol)
   Genes: SNS20644.1

Genes: SNS20644.1, SNS86948.1, SNS20780.1, SNT23517.1, SNS28466.1, SNS58323.1, SNT20015.1, SNS18135.1, SNS05718.1, SNS31105.1, SNS56151.1, SNT28977.1, SNS74072.1, SNT18353.1, SNT05787.1, SNT08231.1, SNR87620.1, SNS74127.1, SNT27930.1, SNS74100.1, SNS74157.1, SNS74185.1, SNT33680.1, SNT27474.1, SNR99438.1, SNT26987.1, SNT13460.1, SNS46070.1, SNT12754.1, SNS95971.1, SNR94613.1, SNS67437.1, SNS24600.1, SNT01457.1, SNS82855.1, SNR98061.1, SNS18554.1, SNS18177.1, SNS80733.1, SNS95956.1, SNS17522.1, SNT18370.1, SNS28493.1, SNT16044.1, SNS18021.1, SNS57468.1, SNS33638.1, SNT18391.1, SNS28521.1, SNS17503.1, SNS17474.1, SNT18336.1, SNS28441.1, SNT15865.1, SNT05808.1, SNS74050.1, SNT10047.1, SNS39746.1, SNS85220.1, SNR92127.1, SNT19999.1, SNS20628.1, SNT18446.1, SNT02367.1, SNT02393.1, SNS79616.1